AGORA 1.03 Prevotella pallens ATCC 700821: Cell wall biosynthesis
Organism: Prevotella pallens ATCC 700821
38 reactions and 17 genes.

1. R07384 (CDPEAS)
   CMP + 2 proton + Plasmenylethanolamine ⇌ 1-Alkenyl-2-acylglycerol + CDP-ethanolamine(1-)  (cytosol)
   Genes: g.28900.CDS.854

2. CDP-glycerol polyglycerophosphate glycerophosphotransferase (CDPGLYCGPT)
   N-Acetyl-beta-D-mannosaminyl-1,4-N-acetyl-D- glucosaminyldiphosphoundecaprenol + 45 CDPglycerol ⇌ 45 CMP + 45 proton + Prenol-45n teichoic acid  (cytosol)
   Genes: unknown gene and g.28900.CDS.634

3. Ethanolamine ammonia-lyase (ETHAAL), EC 4.3.1.7
   Ethanolamine → acetaldehyde + Ammonium  (cytosol)
   Genes: g.28900.CDS.1198

4. glucosamine-1-phosphate N-acetyltransferase (G1PACT), EC 2.3.1.157, 2.3.1.4
   Acetyl-CoA + D-Glucosamine 1-phosphate → N-Acetyl-D-glucosamine 1-phosphate + Coenzyme A + proton  (cytosol)
   Genes: unknown gene

5. phosphoglucosamine mutase (PGAMT), EC 5.4.2.10
   D-Glucosamine 1-phosphate ⇌ D-Glucosamine 6-phosphate  (cytosol)
   Genes: 997353.4.peg.2584

6. DTDP-4-Dehydrorhamnose 3, 5-Epimerase (TDPDRE), EC 5.1.3.13
   dTDP-4-dehydro-6-deoxy-alpha-D-glucose(2-) → dTDP-4-dehydro-6-deoxy-L-mannose(2-)  (cytosol)
   Genes: g.28900.CDS.1302

7. myristoyl-lipoteichoic acid synthesis (n=24), linked, unsubstituted (TECA1S140)
   24 CDPglycerol + Diglucosyl-1,2 dimyristoylglycerol ⇌ 24 CMP + 24 proton + Myristoyllipoteichoic acid (n=24), linked, unsubstituted  (cytosol)
   Genes: g.28900.CDS.634

8. myristoyl-lipoteichoic acid synthesis (n=24), linked, N-acetylglucosamine substituted (TECA5S140)
   Myristoyllipoteichoic acid (n=24), linked, unsubstituted + 24 UDP-N-acetyl-alpha-D-glucosamine(2-) ⇌ 24 proton + Myristoyllipoteichoic acid (n=24), linked, N-acetyl-D-glucosamine + 24 UDP  (cytosol)
   Genes: g.28900.CDS.1777

9. palmitoyl-lipoteichoic acid synthesis (n=24), linked, unsubstituted (TECA1S160)
   24 CDPglycerol + Diglucosyl-1,2 dipalmitoylglycerol ⇌ 24 CMP + 24 proton + Palmitoyllipoteichoic acid (n=24), linked, unsubstituted  (cytosol)
   Genes: g.28900.CDS.634

10. palmitoyl-lipoteichoic acid synthesis (n=24), linked, N-acetylglucosamine substituted (TECA5S160)
   Palmitoyllipoteichoic acid (n=24), linked, unsubstituted + 24 UDP-N-acetyl-alpha-D-glucosamine(2-) ⇌ 24 proton + Palmitoyllipoteichoic acid (n=24), linked, N-acetyl-D-glucosamine + 24 UDP  (cytosol)
   Genes: g.28900.CDS.1777

11. stearoyl-lipoteichoic acid synthesis (n=24), linked, unsubstituted (TECA1S180)
   24 CDPglycerol + Diglucosyl-1,2 distearoylglycerol ⇌ 24 CMP + 24 proton + Stearoyllipoteichoic acid (n=24), linked, unsubstituted  (cytosol)
   Genes: g.28900.CDS.634

12. stearoyl-lipoteichoic acid synthesis (n=24), linked, N-acetylglucosamine substituted (TECA5S180)
   Stearoyllipoteichoic acid (n=24), linked, unsubstituted + 24 UDP-N-acetyl-alpha-D-glucosamine(2-) ⇌ 24 proton + Stearoyllipoteichoic acid (n=24), linked, N-acetyl-D-glucosamine + 24 UDP  (cytosol)
   Genes: g.28900.CDS.1777

13. anteisopentadecanoyl-lipoteichoic acid synthesis (n=24), linked, unsubstituted (TECA1SAI15)
   24 CDPglycerol + Diglucosyl-1,2 dianteisopentadecanoylglycerol ⇌ Anteisopentadecanoyllipoteichoic acid (n=24), linked, unsubstituted + 24 CMP + 24 proton  (cytosol)
   Genes: g.28900.CDS.634

14. anteisopentadecanoyl-lipoteichoic acid synthesis (n=24), linked, N-acetylglucosamine substituted (TECA5SAI15)
   Anteisopentadecanoyllipoteichoic acid (n=24), linked, unsubstituted + 24 UDP-N-acetyl-alpha-D-glucosamine(2-) ⇌ Anteisopentadecanoyllipoteichoic acid (n=24), linked, N-acetyl-D-glucosamine + 24 proton + 24 UDP  (cytosol)
   Genes: g.28900.CDS.1777

15. anteisoheptadecanoyl-lipoteichoic acid synthesis (n=24), linked, unsubstituted (TECA1SAI17)
   24 CDPglycerol + Diglucosyl-1,2 dianteisoheptadecanoylglycerol ⇌ Anteisoheptadecanoyllipoteichoic acid (n=24), linked, unsubstituted + 24 CMP + 24 proton  (cytosol)
   Genes: g.28900.CDS.634

16. anteisoheptadecanoyl-lipoteichoic acid synthesis (n=24), linked, N-acetylglucosamine substituted (TECA5SAI17)
   Anteisoheptadecanoyllipoteichoic acid (n=24), linked, unsubstituted + 24 UDP-N-acetyl-alpha-D-glucosamine(2-) ⇌ Anteisoheptadecanoyllipoteichoic acid (n=24), linked, N-acetyl-D-glucosamine + 24 proton + 24 UDP  (cytosol)
   Genes: g.28900.CDS.1777

17. isotetradecanoyl-lipoteichoic acid synthesis (n=24), linked, unsubstituted (TECA1SI14)
   24 CDPglycerol + Diglucosyl-1,2 diisotetradecanoylglycerol ⇌ 24 CMP + 24 proton + Isotetradecanoyllipoteichoic acid (n=24), linked, unsubstituted  (cytosol)
   Genes: g.28900.CDS.634

18. isotetradecanoyl-lipoteichoic acid synthesis (n=24), linked, N-acetylglucosamine substituted (TECA5SI14)
   Isotetradecanoyllipoteichoic acid (n=24), linked, unsubstituted + 24 UDP-N-acetyl-alpha-D-glucosamine(2-) ⇌ 24 proton + Isotetradecanoyllipoteichoic acid (n=24), linked, N-acetyl-D-glucosamine + 24 UDP  (cytosol)
   Genes: g.28900.CDS.1777

19. isopentadecanoyl-lipoteichoic acid synthesis (n=24), linked, unsubstituted (TECA1SI15)
   24 CDPglycerol + Diglucosyl-1,2 diisopentadecanoylglycerol ⇌ 24 CMP + 24 proton + Isopentadecanoyllipoteichoic acid (n=24), linked, unsubstituted  (cytosol)
   Genes: g.28900.CDS.634

20. isopentadecanoyl-lipoteichoic acid synthesis (n=24), linked, N-acetylglucosamine substituted (TECA5SI15)
   Isopentadecanoyllipoteichoic acid (n=24), linked, unsubstituted + 24 UDP-N-acetyl-alpha-D-glucosamine(2-) ⇌ 24 proton + Isopentadecanoyllipoteichoic acid (n=24), linked, N-acetyl-D-glucosamine + 24 UDP  (cytosol)
   Genes: g.28900.CDS.1777

21. isohexadecanoyl-lipoteichoic acid synthesis (n=24), linked, unsubstituted (TECA1SI16)
   24 CDPglycerol + Diglucosyl-1,2 diisohexadecanoylglycerol ⇌ 24 CMP + 24 proton + Isohexadecanoyllipoteichoic acid (n=24), linked, unsubstituted  (cytosol)
   Genes: g.28900.CDS.634

22. isohexadecanoyl-lipoteichoic acid synthesis (n=24), linked, N-acetylglucosamine substituted (TECA5SI16)
   Isohexadecanoyllipoteichoic acid (n=24), linked, unsubstituted + 24 UDP-N-acetyl-alpha-D-glucosamine(2-) ⇌ 24 proton + Isohexadecanoyllipoteichoic acid (n=24), linked, N-acetyl-D-glucosamine + 24 UDP  (cytosol)
   Genes: g.28900.CDS.1777

23. isoheptadecanoyl-lipoteichoic acid synthesis (n=24), linked, unsubstituted (TECA1SI17)
   24 CDPglycerol + Diglucosyl-1,2 diisoheptadecanoylglycerol ⇌ 24 CMP + 24 proton + Isoheptadecanoyllipoteichoic acid (n=24), linked, unsubstituted  (cytosol)
   Genes: g.28900.CDS.634

24. isoheptadecanoyl-lipoteichoic acid synthesis (n=24), linked, N-acetylglucosamine substituted (TECA5SI17)
   Isoheptadecanoyllipoteichoic acid (n=24), linked, unsubstituted + 24 UDP-N-acetyl-alpha-D-glucosamine(2-) ⇌ 24 proton + Isoheptadecanoyllipoteichoic acid (n=24), linked, N-acetyl-D-glucosamine + 24 UDP  (cytosol)
   Genes: g.28900.CDS.1777

25. UDP-N-acetylenolpyruvoylglucosamine reductase (UAPGR), EC 1.3.1.98
   proton + Nicotinamide adenine dinucleotide phosphate - reduced + UDP-N-acetyl-3-O-(1-carboxyvinyl)-D-glucosamine → Nicotinamide adenine dinucleotide phosphate + UDP-N-acetylmuramate  (cytosol)
   Genes: g.28900.CDS.2421

26. UDP-N-acetylmuramoyl-L-alanine synthetase (UAMAS), EC 6.3.2.8
   L-alanine + ATP + UDP-N-acetylmuramate → ADP + proton + hydrogenphosphate + UDP-N-acetylmuramoyl-L-alanine  (cytosol)
   Genes: g.28900.CDS.601

27. UDP-N-acetylmuramoyl-L-alanyl-D-glutamate synthetase (UAMAGS), EC 6.3.2.9
   ATP + D-Glutamate + UDP-N-acetylmuramoyl-L-alanine → ADP + proton + hydrogenphosphate + UDP-N-acetylmuramoyl-L-alanyl-D-glutamate  (cytosol)
   Genes: g.28900.CDS.183

28. UDP-N-acetylmuramoyl-L-alanyl-D-glutamyl-meso-2,6-diaminopimelate synthetase (UAAGDS), EC 6.3.2.13
   meso-2,6-Diaminoheptanedioate + ATP + UDP-N-acetylmuramoyl-L-alanyl-D-glutamate → ADP + proton + hydrogenphosphate + UDP-N-acetylmuramoyl-L-alanyl-D-gamma-glutamyl-meso-2,6-diaminopimelate  (cytosol)
   Genes: g.28900.CDS.82

29. UDP-N-acetylmuramoyl-L-alanyl-D-glutamyl-meso-2,6-diaminopimeloyl-D-alanyl-D-alanine synthetase (UGMDDS), EC 6.3.2.10
   D-Alanyl-D-alanine + ATP + UDP-N-acetylmuramoyl-L-alanyl-D-gamma-glutamyl-meso-2,6-diaminopimelate → ADP + proton + hydrogenphosphate + UDP-N-acetylmuramoyl-L-alanyl-D-glutamyl-meso-2,6-diaminopimeloyl-D-alanyl-D-alanine  (cytosol)
   Genes: g.28900.CDS.277 or g.28900.CDS.393

30. phospho-N-acetylmuramoyl-pentapeptide-transferase (meso-2,6-diaminopimelate) (PAPPT3), EC 2.7.8.13
   Undecaprenyl phosphate + UDP-N-acetylmuramoyl-L-alanyl-D-glutamyl-meso-2,6-diaminopimeloyl-D-alanyl-D-alanine → Undecaprenyl-diphospho-N-acetylmuramoyl-L-alanyl-D-glutamyl-meso-2,6-diaminopimeloyl-D-alanyl-D-alanine + UMP  (cytosol)
   Genes: g.28900.CDS.854

31. UDP-N-acetylglucosamine-N-acetylmuramyl-(pentapeptide)pyrophosphoryl-undecaprenol N-acetylglucosamine transferase (UAGPT3), EC 2.4.1.227
   UDP-N-acetyl-alpha-D-glucosamine(2-) + Undecaprenyl-diphospho-N-acetylmuramoyl-L-alanyl-D-glutamyl-meso-2,6-diaminopimeloyl-D-alanyl-D-alanine → proton + Undecaprenyl-diphospho-N-acetylmuramoyl-(N-acetylglucosamine)-L-ala-D-glu-meso-2,6-diaminopimeloyl-D-ala-D-ala + UDP  (cytosol)
   Genes: g.28900.CDS.381

32. Peptidoglycan subunit synthesis (PEPGLY)
   Peptidoglycan polymer (n-1 subunits) + proton + Undecaprenyl-diphospho-N-acetylmuramoyl-(N-acetylglucosamine)-L-ala-D-glu-meso-2,6-diaminopimeloyl-D-ala-D-ala → Peptidoglycan polymer (n subunits) + carbon dioxide + Undecaprenyl diphosphate  (cytosol)
   Genes: g.28900.CDS.1009

33. undecaprenyl-diphosphatase (UDCPDP)
   Water + Undecaprenyl diphosphate → proton + hydrogenphosphate + Undecaprenyl phosphate  (cytosol)
   Genes: g.28900.CDS.246

34. UDP-N-acetylglucosamine:undecaprenylphosphate N-acetylglucosamine -1-phosphate transferase (ACGAMT)
   UDP-N-acetyl-alpha-D-glucosamine(2-) + Undecaprenyl phosphate → UMP + Undecaprenyl diphospho N-acetyl-glucosamine  (cytosol)
   Genes: g.28900.CDS.1777

35. phospho-N-acetylmuramoyl-pentapeptide-transferase (gamma-glutamate) (PAPPT2), EC 2.7.8.13
   UDP-N-acetylmuramoyl-L-alanyl-gamma-D-glutamyl-L-lysyl-D-alanyl-D-alanine + Undecaprenyl phosphate → Undecaprenyl-diphospho-N-acetylmuramoyl-L-alanyl-gamma-D-glutamyl-L-lysyl-D-alanyl-D-alanine + UMP  (cytosol)
   Genes: g.28900.CDS.854

36. UDP-N-acetylglucosamine-N-acetylmuramyl-(pentapeptide)pyrophosphoryl-undecaprenol N-acetylglucosamine transferase (UAGPT2), EC 2.4.1.227
   Undecaprenyl-diphospho-N-acetylmuramoyl-L-alanyl-gamma-D-glutamyl-L-lysyl-D-alanyl-D-alanine + UDP-N-acetyl-alpha-D-glucosamine(2-) → proton + Undecaprenyl-diphospho-N-acetylmuramoyl-(N-acetylglucosamine)-L-alanyl-gamma-D-glutamyl-L-lysyl-D-alanyl-D-alanine + UDP  (cytosol)
   Genes: g.28900.CDS.381

37. Undecaprenyl diphosphate synthase (UDCPDPS), EC 2.5.1, 2.5.1.31, 2.5.1.
   Farnesyl diphosphate + 8 Isopentenyl diphosphate → 8 Diphosphate + Undecaprenyl diphosphate  (cytosol)
   Genes: g.28900.CDS.148

38. URFGTT, EC 2.1.1.163, 2.1.1.201
   2-Octaprenyl-6-methoxy-1,4-benzoquinone + S-Adenosyl-L-methionine → 2-Octaprenyl-3-methyl-6-methoxy-1,4-benzoquinone + S-Adenosyl-L-homocysteine + proton  (cytosol)
   Genes: g.28900.CDS.1868